One subsystem of AGORA 1.03 Streptococcus anginosus 1_2_62CV, a genome-scale metabolic model of Streptococcus anginosus 1_2_62CV: 5 reactions and 9 genes.

1. acetolactate decarboxylase, EC 4.1.1.5
   (S)-2-Acetolactate + H+ → (R)-Acetoin + CO2  (cytosol)
   Genes: 742820.3.peg.807

2. acetoin dehydrogenase complex
   (R)-Acetoin + CoA + NAD+ ⇌ acetaldehyde + Acetyl-CoA + H+ + NADH  (cytosol)
   Genes: 742820.3.peg.470 and 742820.3.peg.471 and 742820.3.peg.472 and 742820.3.peg.473

3. acyl-CoA dehydrogenase (butanoyl-CoA), EC 1.3.1.44, 1.3.1.9, 1.3.99.2
   crotonoyl-CoA(4-) + H+ + NADH ⇌ Butanoyl-CoA + NAD+  (cytosol)
   Genes: 742820.3.peg.457

4. butyrate---acetoacetate CoA-transferase
   acetoacetate + Butanoyl-CoA ⇌ Acetoacetyl-CoA + butyrate  (cytosol)
   Genes: 742820.3.peg.454 and 742820.3.peg.455

5. acetoacetyl-CoA reductase
   Acetoacetyl-CoA + H+ + NADPH ⇌ (S)-3-hydroxybutanoyl-CoA(4-) + NADP+  (cytosol)
   Genes: 742820.3.peg.451

Genes: 742820.3.peg.807, 742820.3.peg.457, 742820.3.peg.470, 742820.3.peg.471, 742820.3.peg.472, 742820.3.peg.473, 742820.3.peg.454, 742820.3.peg.455, 742820.3.peg.451

Subsystem: Butanoate metabolism